AGORA2 Ochrobactrum anthropi ATCC 49188: Drug metabolism
Organism: Ochrobactrum anthropi ATCC 49188
4 reactions and 2 genes.
Reactions are grouped by the subsystem they have in other AGORA2 strains.

reaction | equation | compartment | EC | gene rule | PMID
Cytochrome Cbb3 oxidase (Ubiquinol), periplasmatic | 4 H+ [cytoplasm] + 0.5 O2 [cytoplasm] + Ubiquinol-8 [cytoplasm] → H2O [cytoplasm] + 4 H+ [periplasm] + Ubiquinone-8 [cytoplasm] | several | - | - | -
Cytosine Deaminase (5-Fluorocytosine) | 5-Fluorocytosine + H2O + H+ → 5-Fluorouracil + Ammonium | cytoplasm | - | 439375.7.3466.peg or 439375.7.4040.peg | -
H+/K+ Gastric/Non-Gastric P-ATPase And ABC ATPase, periplasmatic | ATP [cytoplasm] + H2O [cytoplasm] + potassium [periplasm] → ADP [cytoplasm] + H+ [periplasm] + potassium [cytoplasm] + phosphate [cytoplasm] | several | 3.6.3.10, 3.6.3.12 | - | -
NAD(P) transhydrogenase, periplasmatic | 2 H+ [periplasm] + NADH [cytoplasm] + NADP+ [cytoplasm] → 2 H+ [cytoplasm] + NAD+ [cytoplasm] + NADPH [cytoplasm] | several | 1.6.1.1 | - | -

Genes: 439375.7.3466.peg, 439375.7.4040.peg